# Nucleocytoplasmic transport - Canis lupus dingo (dingo)
KEGG pathway clud03013
Organism: Canis lupus dingo (dingo) (Eukaryotes > Animals > Mammals > Carnivora)
Derived from the reference map by orthology, which does not show that the pathway is active here.
Class: Genetic Information Processing > Translation

Genes
  118353716: elongation factor 1-alpha 1-like [K03231]
  SENP2 (112662798): sentrin-specific protease 2 isoform X1 [K03345; EC 3.4.22.68]
  NMD3 (112645889): 60S ribosomal export protein NMD3 [K07562]
  112674473: GTP-binding nuclear protein Ran-like [K07936]
  112675874: GTP-binding nuclear protein Ran-like [K07936]
  RAN (112676408): GTP-binding nuclear protein Ran isoform X1 [K07936]
  TPR (112648511): nucleoprotein TPR [K09291]
  UBE2I (112640588): SUMO-conjugating enzyme UBC9 isoform X2 [K10577]
  112648429: small ubiquitin-related modifier 2-like [K12160]
  112655360: small ubiquitin-related modifier 1-like [K12160]
  112655740: small ubiquitin-related modifier 1-like [K12160]
  SUMO1 (112656641): small ubiquitin-related modifier 1 isoform X2 [K12160]
  112658678: small ubiquitin-related modifier 2 [K12160]
  SUMO3 (112669223): small ubiquitin-related modifier 3 isoform X2 [K12160]
  SUMO2 (112672797): small ubiquitin-related modifier 2 isoform X2 [K12160]
  118354231: small ubiquitin-related modifier 2-like [K12160]
  112669445: E3 SUMO-protein ligase RanBP2 isoform X1 [K12172; EC 2.3.2.-]
  DDX39B (112641284): spliceosome RNA helicase DDX39B isoform X1 [K12812; EC 5.6.2.7]
  ACIN1 (112657770): apoptotic chromatin condensation inducer in the nucleus [K12875]
  RBM8A (112664056): RNA-binding protein 8A [K12876]
  MAGOH (112647049): protein mago nashi [K12877]
  MAGOHB (112665391): protein mago nashi [K12877]
  112674685: protein mago nashi [K12877]
  THOC1 (112647984): THO complex subunit 1 [K12878]
  THOC2 (112649054): THO complex subunit 2 [K12879]
  THOC3 (112651461): THO complex subunit 3 [K12880]
  ALYREF (112672949): THO complex subunit 4 [K12881]
  NCBP1 (112650575): nuclear cap-binding protein subunit 1 [K12882]
  NCBP2L (112649528): nuclear cap-binding protein subunit 2 [K12883]
  NCBP2 (112676511): nuclear cap-binding protein subunit 2 [K12883]
  EIF4A3 (112672899): eukaryotic initiation factor 4A-III [K13025; EC 5.6.2.7]
  PNN (112656952): pinin [K13114]
  SNUPN (112675558): snurportin-1 [K13151]
  SRRM1 (112659822): serine/arginine repetitive matrix protein 1 [K13171]
  THOC5 (112676787): THO complex subunit 5 [K13174]
  THOC6 (112640490): THO complex subunit 6 [K13175]
  112645631: THO complex subunit 6 [K13175]
  THOC7 (112666019): THO complex subunit 7 [K13176]
  SEC13 (112661791): protein transport protein SEC13 [K14004]
  NXF3 (112649408): nuclear RNA export factor 3 [K14284]
  112649422: nuclear RNA export factor [K14284]
  112649438: nuclear RNA export factor [K14284]
  112649440: nuclear RNA export factor [K14284]
  112649461: nuclear RNA export factor [K14284]
  NXF1 (112659465): nuclear RNA export factor 1 isoform X2 [K14284]
  NXT2 (112649283): NTF2-related export protein 2 isoform X1 [K14285]
  NXT1 (112673471): NTF2-related export protein 1 isoform X1 [K14285]
  XPOT (112677916): exportin-T [K14288]
  XPO5 (112641633): LOW QUALITY PROTEIN: exportin-5 [K14289]
  XPO1 (112673124): exportin-1 isoform X1 [K14290]
  PHAX (112649997): phosphorylated adapter RNA export protein [K14291]
  112651586: phosphorylated adapter RNA export protein [K14291]
  KPNB1 (112655659): importin subunit beta-1 [K14293]
  PYM1 (112678042): partner of Y14 and mago [K14294]
  NUP50 (112666142): nuclear pore complex protein Nup50 [K14295]
  NUP153 (112657731): nuclear pore complex protein Nup153 [K14296]
  NUP98 (112667466): nuclear pore complex protein Nup98-Nup96 isoform X4 [K14297]
  RAE1 (112674163): mRNA export factor RAE1 [K14298]
  SEH1L (112648112): nucleoporin SEH1 [K14299]
  NUP133 (112660771): nuclear pore complex protein Nup133 isoform X1 [K14300]
  NUP107 (112677881): nuclear pore complex protein Nup107 isoform X1 [K14301]
  NUP37 (112654404): nucleoporin Nup37 [K14302]
  NUP160 (112663342): nuclear pore complex protein Nup160 [K14303]
  NUP85 (112672792): nuclear pore complex protein Nup85 isoform X1 [K14304]
  NUP43 (112644293): nucleoporin Nup43 [K14305]
  NUP62 (112645123): nuclear pore complex protein Nup62 [K14306]
  NUP62CL (112649284): nuclear pore complex protein Nup62 [K14306]
  NUP58 (112669518): nucleoporin p58/p45 [K14307]
  NUP54 (112646992): nuclear pore complex protein Nup54 [K14308]
  NUP93 (112659815): nuclear pore complex protein Nup93 [K14309]
  NUP205 (112670453): nuclear pore complex protein Nup205 isoform X1 [K14310]
  NUP188 (112677292): nuclear pore complex protein Nup188 [K14311]
  NUP155 (112652651): nuclear pore complex protein Nup155 [K14312]
  NUP35 (112668223): nuclear pore complex protein Nup53 [K14313]
  NUP210L (112647735): nuclear pore complex protein Nup210 [K14314]
  NUP210 (112660938): nuclear pore complex protein Nup210 [K14314]
  NDC1 (112647054): nucleoporin NDC1 [K14315]
  POM121C (112646162): nuclear pore complex protein Nup121 [K14316]
  POM121L2 (112674427): nuclear pore complex protein Nup121 [K14316]
  NUP214 (112677343): nuclear pore complex protein Nup214 [K14317]
  NUP88 (112669144): nuclear pore complex protein Nup88 [K14318]
  RANGAP1 (112667150): Ran GTPase-activating protein 1 [K14319]
  AAAS (112667187): aladin [K14320]
  NUP42 (112670571): nucleoporin-like protein 2 [K14321]
  CASC3 (112655645): protein CASC3 [K14323]
  112662088: histone deacetylase complex subunit SAP18-like [K14324]
  SAP18 (112669546): histone deacetylase complex subunit SAP18 isoform X1 [K14324]
  RNPS1 (112640534): RNA-binding protein with serine-rich domain 1 [K14325]
  UPF1 (112666765): regulator of nonsense transcripts 1 isoform X2 [K14326; EC 5.6.2.5, 5.6.2.3]
  UPF2 (112658809): regulator of nonsense transcripts 2 [K14327]
  UPF3B (112649167): regulator of nonsense transcripts 3 [K14328]
  UPF3A (112656004): regulator of nonsense transcripts 3 [K14328]
  KPNA5 (112644462): importin subunit alpha-6 isoform X1 [K15042]
  KPNA6 (112660598): importin subunit alpha-7 isoform X1 [K15042]
  112642782: importin subunit alpha-8-like isoform X1 [K15043]
  KPNA7 (112646294): importin subunit alpha-8 [K15043]
  KPNA2 (112652972): importin subunit alpha-1 [K15043]
  TNPO3 (112675067): transportin-3 [K15436]
  CSE1L (112674090): exportin-2 [K18423]
  XPO7 (112669780): exportin-7 [K18460]
  DDX19A (112646632): ATP-dependent RNA helicase DDX19A isoform X1 [K18655; EC 5.6.2.7]
  DDX19B (112646634): ATP-dependent RNA helicase DDX19B isoform X1 [K18655; EC 5.6.2.7]
  GLE1 (112677278): nucleoporin GLE1 [K18723]
  TNPO2 (112666562): transportin-2 [K18727]
  TNPO1 (112660583): transportin-1 [K18752]
  IPO8 (112665579): importin-8 [K18755]
  IPO4 (112657146): importin-4 [K20221]
  IPO5 (112655775): importin-5 [K20222]
  IPO7 (112667606): importin-7 [K20223]
  IPO9 (112667074): importin-9 [K20224]
  TMEM33 (112662214): transmembrane protein 33 isoform X1 [K20724]
  KPNA4 (112645883): importin subunit alpha-4/3 [K23583]
  KPNA3 (112678925): importin subunit alpha-4/3 [K23583]
  KPNA1 (112677286): importin subunit alpha-5 [K23940]
  AHCTF1 (112648787): protein ELYS [K25129]
  IPO11 (112659844): importin-11 [K25201]
  XPO4 (112669549): exportin-4 [K25203]
  XPO6 (112640018): exportin-6 [K25204]
